Fatty acid activation (cytosolic) in Homo sapiens
Subsystem of Generic genome-scale metabolic model of Homo sapiens (saracardoso/Metabolic_Models), a genome-scale metabolic model of Homo sapiens. It holds 67 reactions and 17 genes.

- AMP + butyryl-CoA + PPi ⇌ ATP + butyrate + CoA in the cytosol. Carboxylic Acid:Coa Ligase (AMP-Forming) (EC 6.2.1.2), encoded by ACSM3 or ACSM2B or ACSM1 or ACSM5 or ACSM2A or ACSM4.
- AMP + pentanoyl-CoA + PPi ⇌ ATP + CoA + valeric acid in the cytosol. Butyrate Coenzyme A Ligase (EC 6.2.1.2), encoded by ACSM3 or ACSM2B or ACSM1 or ACSM5 or ACSM2A or ACSM4.
- AMP + hexanoyl-CoA + PPi ⇌ ATP + CoA + hexanoic acid in the cytosol. Butyrate Coenzyme A Ligase (EC 6.2.1.2), encoded by ACSM3 or ACSM2B or ACSM1 or ACSM5 or ACSM2A or ACSM4.
- AMP + heptanoyl-CoA + PPi ⇌ ATP + CoA + heptylic acid in the cytosol. Butyrate Coenzyme A Ligase (EC 6.2.1.2), encoded by ACSM3 or ACSM2B or ACSM1 or ACSM5 or ACSM2A or ACSM4.
- AMP + octanoyl-CoA + PPi ⇌ ATP + CoA + octanoic acid in the cytosol. HMR_0174 (EC 6.2.1.2), encoded by ACSM3 or ACSM2B or ACSM1 or ACSM5 or ACSM2A or ACSM4.
- AMP + nonanoyl-CoA + PPi ⇌ ATP + CoA + nonanoic acid in the cytosol. Butyrate Coenzyme A Ligase (EC 6.2.1.2), encoded by ACSM3 or ACSM2B or ACSM1 or ACSM5 or ACSM2A or ACSM4.
- AMP + decanoyl-CoA + PPi ⇌ ATP + CoA + decanoic acid in the cytosol. Butyrate Coenzyme A Ligase (EC 6.2.1.2), encoded by ACSM3 or ACSM2B or ACSM1 or ACSM5 or ACSM2A or ACSM4.
- AMP + PPi + undecanoyl-CoA ⇌ ATP + CoA + undecylic acid in the cytosol. Butyrate Coenzyme A Ligase (EC 6.2.1.2), encoded by ACSM3 or ACSM2B or ACSM1 or ACSM5 or ACSM2A or ACSM4.
- AMP + lauroyl-CoA + PPi ⇌ ATP + CoA + lauric acid in the cytosol. Long-Chain-Fatty-Acid Coenzyme A Ligase (EC 6.2.1.3), encoded by ACSL4 or ACSBG1 or ACSL3 or ACSBG2 or SLC27A2 or ACSL1 or ACSL6 or ACSL5 or MEIKIN.
- AMP + PPi + tridecanoyl-CoA ⇌ ATP + CoA + tridecylic acid in the cytosol. Long-Chain-Fatty-Acid Coenzyme A Ligase (EC 6.2.1.3), encoded by ACSL4 or ACSBG1 or ACSL3 or ACSBG2 or SLC27A2 or ACSL1 or ACSL6 or ACSL5 or MEIKIN.
- AMP + myristoyl-CoA + PPi ⇌ ATP + CoA + myristic acid in the cytosol. HMR_0196 (EC 6.2.1.3), encoded by ACSL4 or ACSBG1 or ACSL3 or ACSBG2 or SLC27A2 or ACSL1 or ACSL6 or ACSL5 or MEIKIN.
- (9E)-tetradecenoic acid + ATP + CoA ⇌ (9E)-tetradecenoyl-CoA + AMP + PPi in the cytosol. Long-Chain-Fatty-Acid Coenzyme A Ligase (EC 6.2.1.3), encoded by ACSL4 or ACSBG1 or ACSL3 or ACSBG2 or SLC27A2 or ACSL1 or ACSL6 or ACSL5 or MEIKIN.
- (7Z)-tetradecenoic acid + ATP + CoA ⇌ (7Z)-tetradecenoyl-CoA + AMP + PPi in the cytosol. Long-Chain-Fatty-Acid Coenzyme A Ligase (EC 6.2.1.3), encoded by ACSL4 or ACSBG1 or ACSL3 or ACSBG2 or SLC27A2 or ACSL1 or ACSL6 or ACSL5 or MEIKIN.
- 5-tetradecenoyl-CoA + AMP + PPi ⇌ ATP + CoA + physeteric acid in the cytosol. Long-Chain-Fatty-Acid Coenzyme A Ligase (EC 6.2.1.3), encoded by ACSL4 or ACSBG1 or ACSL3 or ACSBG2 or SLC27A2 or ACSL1 or ACSL6 or ACSL5 or MEIKIN.
- AMP + pentadecanoyl-CoA + PPi ⇌ ATP + CoA + pentadecylic acid in the cytosol. HMR_0213 (EC 6.2.1.3), encoded by ACSL4 or ACSBG1 or ACSL3 or ACSBG2 or SLC27A2 or ACSL1 or ACSL6 or ACSL5 or MEIKIN.
- AMP + palmitoyl-CoA + PPi ⇌ ATP + CoA + palmitate in the cytosol. HMR_0217 (EC 6.2.1.3), encoded by ACSL4 or ACSBG1 or ACSL3 or ACSBG2 or SLC27A2 or ACSL1 or ACSL6 or ACSL5 or MEIKIN. PMID 8584017, 10548543, 17379924, 17681178, 10548543.
- AMP + palmitoleoyl-CoA + PPi ⇌ ATP + CoA + palmitolate in the cytosol. HMR_0226 (EC 6.2.1.3), encoded by ACSL4 or ACSBG1 or ACSL3 or ACSBG2 or SLC27A2 or ACSL1 or ACSL6 or ACSL5 or MEIKIN. PMID 8584017, 9784915, 10479480.
- 7-hexadecenoyl-CoA + AMP + PPi ⇌ 7-palmitoleic acid + ATP + CoA in the cytosol. Long-Chain-Fatty-Acid Coenzyme A Ligase (EC 6.2.1.3), encoded by ACSL4 or ACSBG1 or ACSL3 or ACSBG2 or SLC27A2 or ACSL1 or ACSL6 or ACSL5 or MEIKIN.
- AMP + heptadecanoyl-CoA + PPi ⇌ ATP + CoA + margaric acid in the cytosol. HMR_0237 (EC 6.2.1.3), encoded by ACSL4 or ACSBG1 or ACSL3 or ACSBG2 or SLC27A2 or ACSL1 or ACSL6 or ACSL5 or MEIKIN.
- (10Z)-heptadecenoic acid + ATP + CoA ⇌ (10Z)-heptadecenoyl-CoA + AMP + PPi in the cytosol. Long-Chain-Fatty-Acid Coenzyme A Ligase (EC 6.2.1.3), encoded by ACSL4 or ACSBG1 or ACSL3 or ACSBG2 or SLC27A2 or ACSL1 or ACSL6 or ACSL5 or MEIKIN.
- 9-heptadecenoyl-CoA + AMP + PPi ⇌ 9-heptadecylenic acid + ATP + CoA in the cytosol. Long-Chain-Fatty-Acid Coenzyme A Ligase (EC 6.2.1.3), encoded by ACSL4 or ACSBG1 or ACSL3 or ACSBG2 or SLC27A2 or ACSL1 or ACSL6 or ACSL5 or MEIKIN.
- AMP + PPi + stearoyl-CoA ⇌ ATP + CoA + stearate in the cytosol. HMR_0249 (EC 6.2.1.3), encoded by ACSL4 or ACSBG1 or ACOT2 or ACSL3 or ACSBG2 or SLC27A2 or ACSL1 or ACSL6 or ACOT4 or ACSL5 or MEIKIN. PMID 8584017.
- (13Z)-octadecenoic acid + ATP + CoA ⇌ (13Z)-octadecenoyl-CoA + AMP + PPi in the cytosol. Long-Chain-Fatty-Acid Coenzyme A Ligase (EC 6.2.1.3), encoded by ACSL4 or ACSBG1 or ACSL3 or ACSBG2 or SLC27A2 or ACSL1 or ACSL6 or ACSL5 or MEIKIN.
- (13Z)-octadecenoyl-CoA + AMP + PPi ⇌ (7Z)-octadecenoic acid + ATP + CoA in the cytosol. Long-Chain-Fatty-Acid Coenzyme A Ligase (EC 6.2.1.3), encoded by ACSL4 or ACSBG1 or ACSL3 or ACSBG2 or SLC27A2 or ACSL1 or ACSL6 or ACSL5 or MEIKIN.
- AMP + cis-vaccenoyl-CoA + PPi ⇌ ATP + cis-vaccenic acid + CoA in the cytosol. HMR_0259 (EC 6.2.1.3), encoded by ACSL4 or ACSBG1 or ACSL3 or ACSBG2 or SLC27A2 or ACSL1 or ACSL6 or ACSL5 or MEIKIN.
- ATP + CoA + oleate → AMP + oleoyl-CoA + PPi in the cytosol. HMR_0263 (EC 6.2.1.3), encoded by ACSL4 or ACSBG1 or ACSL3 or ACSBG2 or SLC27A2 or ACSL1 or ACSL6 or ACSL5 or MEIKIN. PMID 8584017.
- (9E)-octadecenoyl-CoA + AMP + PPi ⇌ ATP + CoA + elaidate in the cytosol. Long-Chain-Fatty-Acid Coenzyme A Ligase (EC 6.2.1.3), encoded by ACSL4 or ACSBG1 or ACSL3 or ACSBG2 or SLC27A2 or ACSL1 or ACSL6 or ACSL5 or MEIKIN.
- (6Z,9Z)-octadecadienoic acid + ATP + CoA ⇌ (6Z,9Z)-octadecadienoyl-CoA + AMP + PPi in the cytosol. HMR_0275 (EC 6.2.1.3), encoded by ACSL4 or ACSBG1 or ACSL3 or ACSBG2 or SLC27A2 or ACSL1 or ACSL6 or ACSL5 or MEIKIN.
- AMP + nonadecanoyl-CoA + PPi ⇌ ATP + CoA + nonadecylic acid in the cytosol. Long-Chain-Fatty-Acid Coenzyme A Ligase (EC 6.2.1.3), encoded by ACSL4 or ACSBG1 or ACSL3 or ACSBG2 or SLC27A2 or ACSL1 or ACSL6 or ACSL5 or MEIKIN.
- AMP + eicosanoyl-CoA + PPi ⇌ ATP + CoA + eicosanoate in the cytosol. HMR_0283 (EC 6.2.1.3), encoded by ACSL4 or ACSBG1 or ACSL3 or ACSBG2 or SLC27A2 or ACSL1 or ACSL6 or ACSL5 or MEIKIN.
- (13Z)-eicosenoic acid + ATP + CoA ⇌ (13Z)-eicosenoyl-CoA + AMP + PPi in the cytosol. Long-Chain-Fatty-Acid Coenzyme A Ligase (EC 6.2.1.3), encoded by ACSL4 or ACSBG1 or ACSL3 or ACSBG2 or SLC27A2 or ACSL1 or ACSL6 or ACSL5 or MEIKIN.
- (11Z)-eicosenoyl-CoA + AMP + PPi ⇌ ATP + cis-gondoic acid + CoA in the cytosol. Long-Chain-Fatty-Acid Coenzyme A Ligase (EC 6.2.1.3), encoded by ACSL4 or ACSBG1 or ACSL3 or ACSBG2 or SLC27A2 or ACSL1 or ACSL6 or ACSL5 or MEIKIN.
- 9-eicosenoic acid + ATP + CoA ⇌ 9-eicosenoyl-CoA + AMP + PPi in the cytosol. Long-Chain-Fatty-Acid Coenzyme A Ligase (EC 6.2.1.3), encoded by ACSL4 or ACSBG1 or ACSL3 or ACSBG2 or SLC27A2 or ACSL1 or ACSL6 or ACSL5 or MEIKIN.
- (8Z,11Z)-eicosadienoyl-CoA + AMP + PPi ⇌ 8,11-eicosadienoic acid + ATP + CoA in the cytosol. Long-Chain-Fatty-Acid Coenzyme A Ligase (EC 6.2.1.3), encoded by ACSL4 or ACSBG1 or ACSL3 or ACSBG2 or SLC27A2 or ACSL1 or ACSL6 or ACSL5 or MEIKIN.
- (5Z,8Z,11Z)-eicosatrienoyl-CoA + AMP + PPi ⇌ ATP + CoA + mead acid in the cytosol. Long-Chain-Fatty-Acid Coenzyme A Ligase (EC 6.2.1.3), encoded by ACSL4 or ACSBG1 or ACSL3 or ACSBG2 or SLC27A2 or ACSL1 or ACSL6 or ACSL5 or MEIKIN.
- AMP + heneicosanoyl-CoA + PPi ⇌ ATP + CoA + henicosanoic acid in the cytosol. Long-Chain-Fatty-Acid Coenzyme A Ligase (EC 6.2.1.3), encoded by ACSL4 or ACSBG1 or ACSL3 or ACSBG2 or SLC27A2 or ACSL1 or ACSL6 or ACSL5 or MEIKIN.
- AMP + docosanoyl-CoA + PPi ⇌ ATP + behenic acid + CoA in the cytosol. HMR_0313 (EC 6.2.1.3), encoded by ACSL4 or ACSBG1 or ACSL3 or ACSBG2 or SLC27A2 or ACSL1 or ACSL6 or ACSL5 or MEIKIN.
- (13Z)-docosenoyl-CoA + AMP + PPi ⇌ ATP + cis-erucic acid + CoA in the cytosol. Long-Chain-Fatty-Acid Coenzyme A Ligase (EC 6.2.1.3), encoded by ACSL4 or ACSBG1 or ACSL3 or ACSBG2 or SLC27A2 or ACSL1 or ACSL6 or ACSL5 or MEIKIN.
- (11Z)-docosenoyl-CoA + AMP + PPi ⇌ ATP + cis-cetoleic acid + CoA in the cytosol. Long-Chain-Fatty-Acid Coenzyme A Ligase (EC 6.2.1.3), encoded by ACSL4 or ACSBG1 or ACSL3 or ACSBG2 or SLC27A2 or ACSL1 or ACSL6 or ACSL5 or MEIKIN.
- AMP + PPi + tricosanoyl-CoA ⇌ ATP + CoA + tricosanoic acid in the cytosol. Long-Chain-Fatty-Acid Coenzyme A Ligase (EC 6.2.1.3), encoded by ACSL4 or ACSBG1 or ACSL3 or ACSBG2 or SLC27A2 or ACSL1 or ACSL6 or ACSL5 or MEIKIN.
- AMP + PPi + tetracosanoyl-CoA ⇌ ATP + CoA + lignocerate in the cytosol. HMR_0331 (EC 6.2.1.3), encoded by ACSL4 or ACSBG1 or ACSL3 or ACSBG2 or SLC27A2 or ACSL1 or ACSL6 or ACSL5 or MEIKIN.
- (15Z)-tetracosenoyl-CoA + AMP + PPi ⇌ ATP + CoA + nervonic acid in the cytosol. HMR_0337 (EC 6.2.1.3), encoded by ACSL4 or ACSBG1 or ACSL3 or ACSBG2 or SLC27A2 or ACSL1 or ACSL6 or ACSL5 or MEIKIN.
- AMP + hexacosanoyl-CoA + PPi ⇌ ATP + cerotic acid + CoA in the cytosol. HMR_0341 (EC 6.2.1.3), encoded by ACSL4 or ACSBG1 or ACSL3 or ACSBG2 or SLC27A2 or ACSL1 or ACSL6 or ACSL5 or MEIKIN.
- AMP + hexacosenoyl-CoA + PPi ⇌ ATP + CoA + ximenic acid in the cytosol. Long-Chain-Fatty-Acid Coenzyme A Ligase (EC 6.2.1.3), encoded by ACSL4 or ACSBG1 or ACSL3 or ACSBG2 or SLC27A2 or ACSL1 or ACSL6 or ACSL5 or MEIKIN.
- AMP + linolenoyl-CoA + PPi ⇌ ATP + CoA + linolenate in the cytosol. HMR_0349 (EC 6.2.1.3), encoded by ACSL4 or ACSBG1 or ACSL3 or ACSBG2 or SLC27A2 or ACSL1 or ACSL6 or ACSL5 or MEIKIN.
- (6Z,9Z,12Z,15Z)-octadecatetraenoyl-CoA + AMP + PPi ⇌ ATP + CoA + stearidonic acid in the cytosol. HMR_0353 (EC 6.2.1.3), encoded by ACSL4 or ACSBG1 or ACSL3 or ACSBG2 or SLC27A2 or ACSL1 or ACSL6 or ACSL5 or MEIKIN.
- (8Z,11Z,14Z,17Z)-eicosatetraenoyl-CoA + AMP + PPi ⇌ ATP + CoA + omega-3-arachidonic acid in the cytosol. HMR_0357 (EC 6.2.1.3), encoded by ACSL4 or ACSBG1 or ACSL3 or ACSBG2 or SLC27A2 or ACSL1 or ACSL6 or ACSL5 or MEIKIN.
- (5Z,8Z,11Z,14Z,17Z)-eicosapentaenoyl-CoA + AMP + PPi ⇌ ATP + CoA + EPA in the cytosol. HMR_0361 (EC 6.2.1.3), encoded by ACSL4 or ACSBG1 or ACSL3 or ACSBG2 or SLC27A2 or ACSL1 or ACSL6 or ACSL5 or MEIKIN. PMID 10479480, 9784915, 10479480, 9784915.
- (7Z,10Z,13Z,16Z,19Z)-docosapentaenoyl-CoA + AMP + PPi ⇌ ATP + CoA + DPA in the cytosol. HMR_0365 (EC 6.2.1.3), encoded by ACSL4 or ACSBG1 or ACSL3 or ACSBG2 or SLC27A2 or ACSL1 or ACSL6 or ACSL5 or MEIKIN.
- (9Z,12Z,15Z,18Z,21Z)-TPA + ATP + CoA ⇌ (9Z,12Z,15Z,18Z,21Z)-tetracosapentaenoyl-CoA + AMP + PPi in the cytosol. HMR_0369 (EC 6.2.1.3), encoded by ACSL4 or ACSBG1 or ACSL3 or ACSBG2 or SLC27A2 or ACSL1 or ACSL6 or ACSL5 or MEIKIN.
- (6Z,9Z,12Z,15Z,18Z,21Z)-THA + ATP + CoA ⇌ (6Z,9Z,12Z,15Z,18Z,21Z)-tetracosahexaenoyl-CoA + AMP + PPi in the cytosol. HMR_0373 (EC 6.2.1.3), encoded by ACSL4 or ACSBG1 or ACSL3 or ACSBG2 or SLC27A2 or ACSL1 or ACSL6 or ACSL5 or MEIKIN. PMID 9784915, 9784915.
- (4Z,7Z,10Z,13Z,16Z,19Z)-docosahexaenoyl-CoA + AMP + PPi ⇌ ATP + CoA + DHA in the cytosol. HMR_0377 (EC 6.2.1.3), encoded by ACSL4 or ACSBG1 or ACSL3 or ACSBG2 or SLC27A2 or ACSL1 or ACSL6 or ACSL5 or MEIKIN.
- (11Z,14Z,17Z)-eicosatrienoic acid + ATP + CoA ⇌ (11Z,14Z,17Z)-eicosatrienoyl-CoA + AMP + PPi in the cytosol. Long-Chain-Fatty-Acid Coenzyme A Ligase (EC 6.2.1.3), encoded by ACSL4 or ACSBG1 or ACSL3 or ACSBG2 or SLC27A2 or ACSL1 or ACSL6 or ACSL5 or MEIKIN.
- 13,16,19-docosatrienoic acid + ATP + CoA ⇌ 13,16,19-docosatrienoyl-CoA + AMP + PPi in the cytosol. Long-Chain-Fatty-Acid Coenzyme A Ligase (EC 6.2.1.3), encoded by ACSL4 or ACSBG1 or ACSL3 or ACSBG2 or SLC27A2 or ACSL1 or ACSL6 or ACSL5 or MEIKIN.
- 10,13,16,19-docosatetraenoic acid + ATP + CoA ⇌ 10,13,16,19-docosatetraenoyl-CoA + AMP + PPi in the cytosol. Long-Chain-Fatty-Acid Coenzyme A Ligase (EC 6.2.1.3), encoded by ACSL4 or ACSBG1 or ACSL3 or ACSBG2 or SLC27A2 or ACSL1 or ACSL6 or ACSL5 or MEIKIN.
- 12,15,18,21-tetracosatetraenoic acid + ATP + CoA ⇌ 12,15,18,21-tetracosatetraenoyl-CoA + AMP + PPi in the cytosol. Long-Chain-Fatty-Acid Coenzyme A Ligase (EC 6.2.1.3), encoded by ACSL4 or ACSBG1 or ACSL3 or ACSBG2 or SLC27A2 or ACSL1 or ACSL6 or ACSL5 or MEIKIN.
- AMP + linoleoyl-CoA + PPi ⇌ ATP + CoA + linoleate in the cytosol. HMR_0397 (EC 6.2.1.3), encoded by ACSL4 or ACSBG1 or ACSL3 or ACSBG2 or SLC27A2 or ACSL1 or ACSL6 or ACSL5 or MEIKIN. PMID 8584017.
- AMP + gamma-linolenoyl-CoA + PPi ⇌ ATP + CoA + gamma-linolenate in the cytosol. HMR_0401 (EC 6.2.1.3), encoded by ACSL4 or ACSBG1 or ACSL3 or ACSBG2 or SLC27A2 or ACSL1 or ACSL6 or ACSL5 or MEIKIN. PMID 8584017.
- AMP + dihomo-gamma-linolenoyl-CoA + PPi ⇌ ATP + CoA + dihomo-gamma-linolenate in the cytosol. HMR_0405 (EC 6.2.1.3), encoded by ACSL4 or ACSBG1 or ACSL3 or ACSBG2 or SLC27A2 or ACSL1 or ACSL6 or ACSL5 or MEIKIN.
- AMP + arachidonyl-CoA + PPi ⇌ arachidonate + ATP + CoA in the cytosol. HMR_0409 (EC 6.2.1.3), encoded by ACSL4 or ACSBG1 or ACSL3 or ACSBG2 or SLC27A2 or ACSL1 or ACSL6 or ACSL5 or MEIKIN. PMID 8584017, 12525535, 11889465.
- (7Z,10Z,13Z,16Z)-docosatetraenoyl-CoA + AMP + PPi ⇌ adrenic acid + ATP + CoA in the cytosol. HMR_0413 (EC 6.2.1.3), encoded by ACSL4 or ACSBG1 or ACSL3 or ACSBG2 or SLC27A2 or ACSL1 or ACSL6 or ACSL5 or MEIKIN.
- (9Z,12Z,15Z,18Z)-TTA + ATP + CoA ⇌ (9Z,12Z,15Z,18Z)-tetracosatetraenoyl-CoA + AMP + PPi in the cytosol. HMR_0417 (EC 6.2.1.3), encoded by ACSL4 or ACSBG1 or ACSL3 or ACSBG2 or SLC27A2 or ACSL1 or ACSL6 or ACSL5 or MEIKIN.
- (6Z,9Z,12Z,15Z,18Z)-TPA + ATP + CoA ⇌ (6Z,9Z,12Z,15Z,18Z)-tetracosapentaenoyl-CoA + AMP + PPi in the cytosol. HMR_0421 (EC 6.2.1.3), encoded by ACSL4 or ACSBG1 or ACSL3 or ACSBG2 or SLC27A2 or ACSL1 or ACSL6 or ACSL5 or MEIKIN. PMID 10479480, 9784915, 10479480, 9784915.
- (4Z,7Z,10Z,13Z,16Z)-DPA + ATP + CoA ⇌ (4Z,7Z,10Z,13Z,16Z)-docosapentaenoyl-CoA + AMP + PPi in the cytosol. HMR_0425 (EC 6.2.1.3), encoded by ACSL4 or ACSBG1 or ACSL3 or ACSBG2 or SLC27A2 or ACSL1 or ACSL6 or ACSL5 or MEIKIN.
- (11Z,14Z)-eicosadienoic acid + ATP + CoA ⇌ (11Z,14Z)-eicosadienoyl-CoA + AMP + PPi in the cytosol. Long-Chain-Fatty-Acid Coenzyme A Ligase (EC 6.2.1.3), encoded by ACSL4 or ACSBG1 or ACSL3 or ACSBG2 or SLC27A2 or ACSL1 or ACSL6 or ACSL5 or MEIKIN.
- (13Z,16Z)-docosadienoic acid + ATP + CoA ⇌ (13Z,16Z)-docosadienoyl-CoA + AMP + PPi in the cytosol. Long-Chain-Fatty-Acid Coenzyme A Ligase (EC 6.2.1.3), encoded by ACSL4 or ACSBG1 or ACSL3 or ACSBG2 or SLC27A2 or ACSL1 or ACSL6 or ACSL5 or MEIKIN.
- 10,13,16-docosatrienoyl-CoA + AMP + PPi ⇌ 10,13,16-docosatriynoic acid + ATP + CoA in the cytosol. Long-Chain-Fatty-Acid Coenzyme A Ligase (EC 6.2.1.3), encoded by ACSL4 or ACSBG1 or ACSL3 or ACSBG2 or SLC27A2 or ACSL1 or ACSL6 or ACSL5 or MEIKIN.